One subsystem of Aliivibrio_salmonicida_A_NWS_MAG_00012_testmultiplegenomes (TheMEMOLab/SalmonMicrobialGenomeAtlas_SMGA), a genome-scale metabolic model of Aliivibrio salmonicida: 5 reactions and 4 genes.
The model file names no subsystems; reactions are grouped by the subsystem or pathway that their identifiers have in BiGG, VMH, KEGG or MetaCyc, so a group may be only a fragment of its pathway.

- H2O + GTP -> H+ + Formate + 2-Amino-4-hydroxy-6-(erythro-1,2,3-trihydroxypropyl)dihydropteridine triphosphate in the cytosol. GTP 7 8 8 9 dihydrolase (EC 3.5.4.16), encoded by Aliivibrio_salmonicida_A_NWS_MAG_00012__testmultiplegenomes.RAST.CDS.539.
- 1,4-Dihydroxy-2-naphthoate + All-trans-Octaprenyl diphosphate -> Diphosphate + CO2 + 2-Demethylmenaquinol 8 in the cytosol. 1 4 dihydroxy 2 naphthoate octaprenyltransferase (EC 2.5.1.74), encoded by Aliivibrio_salmonicida_A_NWS_MAG_00012__testmultiplegenomes.RAST.CDS.1614.
- S-Adenosyl-L-methionine + 2-Demethylmenaquinol 8 <-> H+ + S-Adenosyl-L-homocysteine + Menaquinol 8 in the cytosol. ADOMET DMK METHYLTRANSFER RXNc (EC 2.1.1.163), encoded by Aliivibrio_salmonicida_A_NWS_MAG_00012__testmultiplegenomes.RAST.CDS.1800.
- S-Adenosyl-L-methionine + 2-Octaprenyl-3-methyl-5-hydroxy-6-methoxy-1,4-benzoquinol <-> H+ + S-Adenosyl-L-homocysteine + Ubiquinol-8 in the cytosol. 5 demethylubiquinone 8 methyltransferase (EC 2.1.1.64), encoded by Aliivibrio_salmonicida_A_NWS_MAG_00012__testmultiplegenomes.RAST.CDS.2313.
- S-Adenosyl-L-methionine + 2-Octaprenyl-6-methoxy-1,4-benzoquinol <-> H+ + S-Adenosyl-L-homocysteine + 2-Octaprenyl-3-methyl-6-methoxy- 1,4-benzoquinol in the cytosol. 2 OCTAPRENYL METHOXY BENZOQ METH RXNc (EC 2.1.1.201), encoded by Aliivibrio_salmonicida_A_NWS_MAG_00012__testmultiplegenomes.RAST.CDS.1800.

Genes: Aliivibrio_salmonicida_A_NWS_MAG_00012__testmultiplegenomes.RAST.CDS.539, Aliivibrio_salmonicida_A_NWS_MAG_00012__testmultiplegenomes.RAST.CDS.1800, Aliivibrio_salmonicida_A_NWS_MAG_00012__testmultiplegenomes.RAST.CDS.1614, Aliivibrio_salmonicida_A_NWS_MAG_00012__testmultiplegenomes.RAST.CDS.2313

Subsystem: superpathway of chorismate metabolism